One subsystem of 3B05 (sirno/niche_expansion_data), a genome-scale metabolic model of an organism or community that the file does not name: 176 reactions and 129 genes (part 1 of 2).
The model file names no subsystems; reactions are grouped by the subsystem or pathway that their identifiers have in BiGG, VMH, KEGG or MetaCyc, so a group may be only a fragment of its pathway.

1. 1,2 diacylglycerol transport via flipping (periplasm to cytoplasm, n-C16:1)
   1,2-Diacyl-sn-glycerol (dihexadec-9-enoyl, n-C16:1) [periplasm] → 1,2-Diacyl-sn-glycerol (dihexadec-9-enoyl, n-C16:1) [cytosol]

2. 1,2 diacylglycerol transport via flipping (periplasm to cytoplasm, n-C18:1)
   1,2-Diacyl-sn-glycerol (dioctadec-11-enoyl, n-C18:1) [periplasm] → 1,2-Diacyl-sn-glycerol (dioctadec-11-enoyl, n-C18:1) [cytosol]

3. 2-Acyl-sn-glycero-3-phosphoethanolamine (n-C12:0) transporter via facilitated diffusion (periplasm)
   2-Acyl-sn-glycero-3-phosphoethanolamine (n-C12:0) [periplasm] → 2-Acyl-sn-glycero-3-phosphoethanolamine (n-C12:0) [cytosol]

4. 2-Acyl-sn-glycero-3-phosphoethanolamine (n-C14:0) transporter via facilitated diffusion (periplasm)
   2-Acyl-sn-glycero-3-phosphoethanolamine (n-C14:0) [periplasm] → 2-Acyl-sn-glycero-3-phosphoethanolamine (n-C14:0) [cytosol]

5. 2-Acyl-sn-glycero-3-phosphoethanolamine (n-C14:1) transporter via facilitated diffusion (periplasm)
   2-Acyl-sn-glycero-3-phosphoethanolamine (n-C14:1) [periplasm] → 2-Acyl-sn-glycero-3-phosphoethanolamine (n-C14:1) [cytosol]

6. 2-Acyl-sn-glycero-3-phosphoethanolamine (n-C16:1) transporter via facilitated diffusion (periplasm)
   2-Acyl-sn-glycero-3-phosphoethanolamine (n-C16:1) [periplasm] → 2-Acyl-sn-glycero-3-phosphoethanolamine (n-C16:1) [cytosol]

7. 2-Acyl-sn-glycero-3-phosphoethanolamine (n-C18:1) transporter via facilitated diffusion (periplasm)
   2-Acyl-sn-glycero-3-phosphoethanolamine (n-C18:1) [periplasm] → 2-Acyl-sn-glycero-3-phosphoethanolamine (n-C18:1) [cytosol]

8. 2-Acyl-sn-glycero-3-phosphoglycerol (n-C12:0) transporter via facilitated diffusion (periplasm)
   2-Acyl-sn-glycero-3-phosphoglycerol (n-C12:0) [periplasm] → 2-Acyl-sn-glycero-3-phosphoglycerol (n-C12:0) [cytosol]

9. 2-Acyl-sn-glycero-3-phosphoglycerol (n-C14:0) transporter via facilitated diffusion (periplasm)
   2-Acyl-sn-glycero-3-phosphoglycerol (n-C14:0) [periplasm] → 2-Acyl-sn-glycero-3-phosphoglycerol (n-C14:0) [cytosol]

10. 2-Acyl-sn-glycero-3-phosphoglycerol (n-C14:1) transporter via facilitated diffusion (periplasm)
   2-Acyl-sn-glycero-3-phosphoglycerol (n-C14:1) [periplasm] → 2-Acyl-sn-glycero-3-phosphoglycerol (n-C14:1) [cytosol]

11. 2-Acyl-sn-glycero-3-phosphoglycerol (n-C16:0) transporter via facilitated diffusion (periplasm)
   2-Acyl-sn-glycero-3-phosphoglycerol (n-C16:0) [periplasm] → 2-Acyl-sn-glycero-3-phosphoglycerol (n-C16:0) [cytosol]

12. 2-Acyl-sn-glycero-3-phosphoglycerol (n-C16:1) transporter via facilitated diffusion (periplasm)
   2-Acyl-sn-glycero-3-phosphoglycerol (n-C16:1) [periplasm] → 2-Acyl-sn-glycero-3-phosphoglycerol (n-C16:1) [cytosol]

13. 2-Acyl-sn-glycero-3-phosphoglycerol (n-C18:0) transporter via facilitated diffusion (periplasm)
   2-Acyl-sn-glycero-3-phosphoglycerol (n-C18:0) [periplasm] → 2-Acyl-sn-glycero-3-phosphoglycerol (n-C18:0) [cytosol]

14. 2-Acyl-sn-glycero-3-phosphoglycerol (n-C18:1) transporter via facilitated diffusion (periplasm)
   2-Acyl-sn-glycero-3-phosphoglycerol (n-C18:1) [periplasm] → 2-Acyl-sn-glycero-3-phosphoglycerol (n-C18:1) [cytosol]

15. H+/Isovalerate symport (periplasm)
   H+ [periplasm] + 3-Methylbutanoic acid [periplasm] → H+ [cytosol] + 3-Methylbutanoic acid [cytosol]
   Genes: SEED_fig_75687_3_peg_2720

16. Na+/Isovalerate symport (periplasm)
   Sodium [periplasm] + 3-Methylbutanoic acid [periplasm] → Sodium [cytosol] + 3-Methylbutanoic acid [cytosol]
   Genes: SEED_fig_75687_3_peg_2720

17. 4 hydroxyphenylacetate transport in via proton symport periplasm
   H+ [periplasm] + 4-Hydroxyphenylacetate [periplasm] → H+ [cytosol] + 4-Hydroxyphenylacetate [cytosol]
   Genes: SEED_fig_75687_3_peg_55

18. Acetoacetate transport via proton symport  (periplasm)
   Acetoacetate [periplasm] + H+ [periplasm] ⇌ Acetoacetate [cytosol] + H+ [cytosol]
   Genes: SEED_fig_75687_3_peg_2166

19. N-Acetyl-D-glucosamine transport via PEP:Pyr PTS  (periplasm)
   Phosphoenolpyruvate [cytosol] + N-Acetyl-D-glucosamine [periplasm] → N-Acetyl-D-glucosamine 6-phosphate [cytosol] + Pyruvate [cytosol]
   Genes: SEED_fig_75687_3_peg_414

20. Pyruvate reversible transport via proton symport (periplasm)
   H+ [periplasm] + Pyruvate [periplasm] ⇌ H+ [cytosol] + Pyruvate [cytosol]
   Genes: SEED_fig_75687_3_peg_2720

21. O-Acetyl-L-serine export via facilitated transport
   O-Acetyl-L-serine [cytosol] → O-Acetyl-L-serine [periplasm]
   Genes: SEED_fig_75687_3_peg_2204 or SEED_fig_75687_3_peg_379

22. Acetate reversible transport via proton symport (periplasm)
   Acetate [periplasm] + H+ [periplasm] ⇌ Acetate [cytosol] + H+ [cytosol]
   Genes: SEED_fig_75687_3_peg_2720

23. Na+/Acetate symport (periplasm)
   Acetate [periplasm] + Sodium [periplasm] ⇌ Acetate [cytosol] + Sodium [cytosol]
   Genes: SEED_fig_75687_3_peg_2720

24. L-alanine transport via ABC system (periplasm)
   ATP [cytosol] + H2O [cytosol] + L-Alanine [periplasm] → ADP [cytosol] + L-Alanine [cytosol] + H+ [cytosol] + Phosphate [cytosol]
   Genes: SEED_fig_75687_3_peg_2904 or (SEED_fig_75687_3_peg_1640 and SEED_fig_75687_3_peg_1641 and SEED_fig_75687_3_peg_1643) or (SEED_fig_75687_3_peg_1640 and SEED_fig_75687_3_peg_1641 and SEED_fig_75687_3_peg_1644) or (SEED_fig_75687_3_peg_1640 and SEED_fig_75687_3_peg_1641 and SEED_fig_75687_3_peg_1643 and SEED_fig_75687_3_peg_1644)

25. D-alanyl-D-alanine (DalaDala) transport via ABC system (periplasm)
   ATP [cytosol] + H2O [cytosol] + D-Alanyl-D-alanine [periplasm] → ADP [cytosol] + D-Alanyl-D-alanine [cytosol] + H+ [cytosol] + Phosphate [cytosol]
   Genes: SEED_fig_75687_3_peg_2083 or (SEED_fig_75687_3_peg_2080 and SEED_fig_75687_3_peg_2081) or (SEED_fig_75687_3_peg_2082 and SEED_fig_75687_3_peg_2083) or (SEED_fig_75687_3_peg_2080 and SEED_fig_75687_3_peg_2081 and SEED_fig_75687_3_peg_2083) or (SEED_fig_75687_3_peg_2080 and SEED_fig_75687_3_peg_2081 and SEED_fig_75687_3_peg_2082 and SEED_fig_75687_3_peg_2083)

26. L-asparagine reversible transport via proton symport (periplasm)
   L-Asparagine [periplasm] + H+ [periplasm] ⇌ L-Asparagine [cytosol] + H+ [cytosol]

27. Arsenite efflux via ATP hydrolysis (periplasm), EC 3.6.3.16
   Arsenite [cytosol] + ATP [cytosol] + H2O [cytosol] → ADP [cytosol] + H+ [cytosol] + Phosphate [cytosol] + Arsenite [periplasm]
   Genes: SEED_fig_75687_3_peg_3511

28. Arsenate reversible transport via symport (periplasm)
   H+ [periplasm] + Arsenate [periplasm] ⇌ Arsenate [cytosol] + H+ [cytosol]

29. L-aspartate transport via ABC system (periplasm), EC 3.6.3.21
   ATP [cytosol] + H2O [cytosol] + L-Aspartate [periplasm] → ADP [cytosol] + L-Aspartate [cytosol] + H+ [cytosol] + Phosphate [cytosol]
   Genes: SEED_fig_75687_3_peg_3294 and SEED_fig_75687_3_peg_3295 and SEED_fig_75687_3_peg_3296 and SEED_fig_75687_3_peg_3297

30. L-aspartate transport in via proton symport (periplasm)
   L-Aspartate [periplasm] + H+ [periplasm] → L-Aspartate [cytosol] + H+ [cytosol]
   Genes: SEED_fig_75687_3_peg_611

31. Bicarbonate transport via ABC system (periplasm)
   ATP [cytosol] + H2O [cytosol] + Bicarbonate [periplasm] → ADP [cytosol] + H+ [cytosol] + Bicarbonate [cytosol] + Phosphate [cytosol]
   Genes: SEED_fig_75687_3_peg_1545 and SEED_fig_75687_3_peg_1546

32. Butanol transport via proton symport (periplasm)
   H+ [periplasm] + Butanol [periplasm] ⇌ H+ [cytosol] + Butanol [cytosol]

33. Butanesulfonate transport via ABC system (periplasm)
   ATP [cytosol] + H2O [cytosol] + Butanesulfonate [periplasm] → ADP [cytosol] + Butanesulfonate [cytosol] + H+ [cytosol] + Phosphate [cytosol]
   Genes: SEED_fig_75687_3_peg_150 or SEED_fig_75687_3_peg_2927 or SEED_fig_75687_3_peg_584 or (SEED_fig_75687_3_peg_151 and SEED_fig_75687_3_peg_152) or (SEED_fig_75687_3_peg_583 and SEED_fig_75687_3_peg_584) or (SEED_fig_75687_3_peg_583 and SEED_fig_75687_3_peg_584 and SEED_fig_75687_3_peg_585)

34. Butyrate transport via proton symport, reversible (periplasm)
   Butyrate (n-C4:0) [periplasm] + H+ [periplasm] ⇌ Butyrate (n-C4:0) [cytosol] + H+ [cytosol]
   Genes: SEED_fig_75687_3_peg_2166 or SEED_fig_75687_3_peg_2720

35. Butyrate transport via sodium symport (periplasm)
   Butyrate (n-C4:0) [periplasm] + Sodium [periplasm] → Butyrate (n-C4:0) [cytosol] + Sodium [cytosol]
   Genes: SEED_fig_75687_3_peg_2720

36. Benzoate transport in via proton symport (periplasm)
   H+ [periplasm] + Benzoate [periplasm] → H+ [cytosol] + Benzoate [cytosol]
   Genes: SEED_fig_75687_3_peg_1121

37. Cellobiose transport via PEPPyr PTS
   Phosphoenolpyruvate [cytosol] + Cellobiose [extracellular space] → Pyruvate [cytosol] + 6pgg c [cytosol]
   Genes: SEED_fig_75687_3_peg_414

38. L-Cysteinylglycine (Cys-Gly) transport via ABC system (periplasm)
   ATP [cytosol] + H2O [cytosol] + Cys-Gly [periplasm] → ADP [cytosol] + Cys-Gly [cytosol] + H+ [cytosol] + Phosphate [cytosol]
   Genes: (SEED_fig_75687_3_peg_2080 and SEED_fig_75687_3_peg_2081) or (SEED_fig_75687_3_peg_2080 and SEED_fig_75687_3_peg_2081 and SEED_fig_75687_3_peg_2083) or (SEED_fig_75687_3_peg_2080 and SEED_fig_75687_3_peg_2081 and SEED_fig_75687_3_peg_2082 and SEED_fig_75687_3_peg_2083)

39. CO2 transporter via diffusion (periplasm)
   CO2 [periplasm] ⇌ CO2 [cytosol]
   Genes: none (spontaneous)

40. P-cresol transport out via proton antiport (periplasm)
   P-Cresol [cytosol] + H+ [periplasm] → H+ [cytosol] + P-Cresol [periplasm]

41. L-carnitine transport via ABC system (periplasm)
   ATP [cytosol] + H2O [cytosol] + L-Carnitine [periplasm] → ADP [cytosol] + L-Carnitine [cytosol] + H+ [cytosol] + Phosphate [cytosol]
   Genes: SEED_fig_75687_3_peg_2317 or (SEED_fig_75687_3_peg_2316 and SEED_fig_75687_3_peg_2317)

42. L-carnitine outward transport (H+ antiport)
   L-Carnitine [periplasm] + H+ [periplasm] ⇌ L-Carnitine [cytosol] + H+ [cytosol]

43. D-carnitine transport via ABC system (periplasm)
   ATP [cytosol] + H2O [cytosol] + D-Carnitine [periplasm] → ADP [cytosol] + D-Carnitine [cytosol] + H+ [cytosol] + Phosphate [cytosol]
   Genes: SEED_fig_75687_3_peg_2317 or (SEED_fig_75687_3_peg_2316 and SEED_fig_75687_3_peg_2317)

44. D-carnitine outward transport (H+ antiport)
   D-Carnitine [periplasm] + H+ [periplasm] ⇌ D-Carnitine [cytosol] + H+ [cytosol]

45. Copper transport via ABC system (periplasm), EC 3.6.3.4
   ATP [cytosol] + H2O [cytosol] + Cu2+ [periplasm] → ADP [cytosol] + Cu2+ [cytosol] + H+ [cytosol] + Phosphate [cytosol]
   Genes: SEED_fig_75687_3_peg_548 and SEED_fig_75687_3_peg_549

46. Ethanesulfonate transport via ABC system (periplasm)
   ATP [cytosol] + H2O [cytosol] + Ethanesulfonate [periplasm] → ADP [cytosol] + Ethanesulfonate [cytosol] + H+ [cytosol] + Phosphate [cytosol]
   Genes: SEED_fig_75687_3_peg_150 or SEED_fig_75687_3_peg_2927 or (SEED_fig_75687_3_peg_151 and SEED_fig_75687_3_peg_152) or (SEED_fig_75687_3_peg_583 and SEED_fig_75687_3_peg_584 and SEED_fig_75687_3_peg_585)

47. Ethanol reversible transport via diffusion (periplasm)
   Ethanol [periplasm] ⇌ Ethanol [cytosol]
   Genes: none (spontaneous)

48. Fatty-acid--CoA ligase (isobutanoate transport via vectoral Co-A coupling)
   ATP [cytosol] + Coenzyme A [cytosol] + H+ [periplasm] + Isobutyrate [periplasm] → AMP [cytosol] + H+ [cytosol] + Diphosphate [cytosol] + Isobutyryl-CoA [cytosol]
   Genes: SEED_fig_75687_3_peg_2599

49. Fatty-acid--CoA ligase (butanoate transport via vectoral Co-A coupling)
   ATP [cytosol] + Coenzyme A [cytosol] + Butyrate (n-C4:0) [periplasm] + H+ [periplasm] → AMP [cytosol] + Butanoyl-CoA [cytosol] + H+ [cytosol] + Diphosphate [cytosol]
   Genes: SEED_fig_75687_3_peg_2599

50. Fatty-acid--CoA ligase (isovalerate transport via vectoral Co-A coupling)
   ATP [cytosol] + Coenzyme A [cytosol] + H+ [periplasm] + 3-Methylbutanoic acid [periplasm] → AMP [cytosol] + H+ [cytosol] + Diphosphate [cytosol] + Isovaleryl-CoA [cytosol]
   Genes: SEED_fig_75687_3_peg_2599

51. Enterochelin transport (secretion)
   Enterochelin [cytosol] + H+ [periplasm] → H+ [cytosol] + Enterochelin [periplasm]
   Genes: SEED_fig_75687_3_peg_964

52. Fructose transport via PEP:Pyr PTS (f6p generating) (periplasm)
   Phosphoenolpyruvate [cytosol] + D-Fructose [periplasm] → D-Fructose 6-phosphate [cytosol] + Pyruvate [cytosol]
   Genes: SEED_fig_75687_3_peg_414

53. D-fructose transport via PEP:Pyr PTS (periplasm)
   Phosphoenolpyruvate [cytosol] + D-Fructose [periplasm] → D-Fructose 1-phosphate [cytosol] + Pyruvate [cytosol]
   Genes: SEED_fig_75687_3_peg_414

54. Sn-glycerol-3-phosphocholine transport via ABC system (periplasm)
   ATP [cytosol] + H2O [cytosol] + Sn-Glycero-3-phosphocholine [periplasm] → ADP [cytosol] + Sn-Glycero-3-phosphocholine [cytosol] + H+ [cytosol] + Phosphate [cytosol]
   Genes: SEED_fig_75687_3_peg_2381 or SEED_fig_75687_3_peg_3230

55. Sn-glycerol-3-phosphoethanolamine transport via ABC system (periplasm)
   ATP [cytosol] + H2O [cytosol] + Sn-Glycero-3-phosphoethanolamine [periplasm] → ADP [cytosol] + Sn-Glycero-3-phosphoethanolamine [cytosol] + H+ [cytosol] + Phosphate [cytosol]
   Genes: SEED_fig_75687_3_peg_2381 or SEED_fig_75687_3_peg_3230

56. Sn-glycerol-3-phosphoglycerol transport via ABC system (periplasm)
   ATP [cytosol] + H2O [cytosol] + Glycerophosphoglycerol [periplasm] → ADP [cytosol] + Glycerophosphoglycerol [cytosol] + H+ [cytosol] + Phosphate [cytosol]
   Genes: SEED_fig_75687_3_peg_2381 or SEED_fig_75687_3_peg_3230

57. Sn-glycerol-3-phosphoethanolamine transport via ABC system (periplasm)
   ATP [cytosol] + H2O [cytosol] + Sn-Glycero-3-phospho-1-inositol [periplasm] → ADP [cytosol] + Sn-Glycero-3-phospho-1-inositol [cytosol] + H+ [cytosol] + Phosphate [cytosol]
   Genes: SEED_fig_75687_3_peg_2381 or SEED_fig_75687_3_peg_3230

58. Sn-glycerol-3-phosphoserine transport via ABC system (periplasm)
   ATP [cytosol] + H2O [cytosol] + Glycerophosphoserine [periplasm] → ADP [cytosol] + Glycerophosphoserine [cytosol] + H+ [cytosol] + Phosphate [cytosol]
   Genes: SEED_fig_75687_3_peg_2381 or SEED_fig_75687_3_peg_3230

59. D-galactose transport via ABC system (periplasm), EC 3.6.3.17
   ATP [cytosol] + H2O [cytosol] + D-Galactose [periplasm] → ADP [cytosol] + D-Galactose [cytosol] + H+ [cytosol] + Phosphate [cytosol]
   Genes: SEED_fig_75687_3_peg_1523 or SEED_fig_75687_3_peg_993 or (SEED_fig_75687_3_peg_1468 and SEED_fig_75687_3_peg_1469) or (SEED_fig_75687_3_peg_1468 and SEED_fig_75687_3_peg_1470) or (SEED_fig_75687_3_peg_1468 and SEED_fig_75687_3_peg_742) or (SEED_fig_75687_3_peg_1474 and SEED_fig_75687_3_peg_542) or (SEED_fig_75687_3_peg_1523 and SEED_fig_75687_3_peg_542) or (SEED_fig_75687_3_peg_1523 and SEED_fig_75687_3_peg_648) or (SEED_fig_75687_3_peg_1523 and SEED_fig_75687_3_peg_993) or (SEED_fig_75687_3_peg_541 and SEED_fig_75687_3_peg_542) or (SEED_fig_75687_3_peg_1468 and SEED_fig_75687_3_peg_1469 and SEED_fig_75687_3_peg_1470) or (SEED_fig_75687_3_peg_1468 and SEED_fig_75687_3_peg_1469 and SEED_fig_75687_3_peg_742)

60. D-glucose transport via ABC system (periplasm), EC 3.6.3.17
   ATP [cytosol] + H2O [cytosol] + D-Glucose [periplasm] → ADP [cytosol] + D-Glucose [cytosol] + H+ [cytosol] + Phosphate [cytosol]
   Genes: (SEED_fig_75687_3_peg_1468 and SEED_fig_75687_3_peg_1469) or (SEED_fig_75687_3_peg_1468 and SEED_fig_75687_3_peg_1470) or (SEED_fig_75687_3_peg_1468 and SEED_fig_75687_3_peg_742) or (SEED_fig_75687_3_peg_1468 and SEED_fig_75687_3_peg_1469 and SEED_fig_75687_3_peg_1470) or (SEED_fig_75687_3_peg_1468 and SEED_fig_75687_3_peg_1469 and SEED_fig_75687_3_peg_742) or (SEED_fig_75687_3_peg_93 and SEED_fig_75687_3_peg_94 and SEED_fig_75687_3_peg_95 and SEED_fig_75687_3_peg_96)

61. D-gluconate transport via proton symport, reversible (periplasm)
   D-Gluconate [periplasm] + H+ [periplasm] ⇌ D-Gluconate [cytosol] + H+ [cytosol]

62. D-glucose transport via PEP:Pyr PTS (periplasm)
   Phosphoenolpyruvate [cytosol] + D-Glucose [periplasm] → D-Glucose 6-phosphate [cytosol] + Pyruvate [cytosol]
   Genes: SEED_fig_75687_3_peg_414

63. D-glucuronate transport via proton symport, reversible (periplasm)
   D-Glucuronate [periplasm] + H+ [periplasm] ⇌ D-Glucuronate [cytosol] + H+ [cytosol]

64. L-glutamine transport via ABC system (periplasm), EC 3.6.3.21
   ATP [cytosol] + H2O [cytosol] + L-Glutamine [periplasm] → ADP [cytosol] + L-Glutamine [cytosol] + H+ [cytosol] + Phosphate [cytosol]
   Genes: SEED_fig_75687_3_peg_2904 or SEED_fig_75687_3_peg_3400 or (SEED_fig_75687_3_peg_3399 and SEED_fig_75687_3_peg_3400)

65. L-glutamate transport via ABC system (periplasm), EC 3.6.3.21
   ATP [cytosol] + H2O [cytosol] + L-Glutamate [periplasm] → ADP [cytosol] + L-Glutamate [cytosol] + H+ [cytosol] + Phosphate [cytosol]
   Genes: SEED_fig_75687_3_peg_3294 and SEED_fig_75687_3_peg_3295 and SEED_fig_75687_3_peg_3296 and SEED_fig_75687_3_peg_3297

66. L-glutamate transport via proton symport, reversible (periplasm)
   L-Glutamate [periplasm] + H+ [periplasm] ⇌ L-Glutamate [cytosol] + H+ [cytosol]
   Genes: SEED_fig_75687_3_peg_611 or (SEED_fig_75687_3_peg_659 and SEED_fig_75687_3_peg_660)

67. Glycine betaine transport via ABC system (periplasm)
   ATP [cytosol] + H2O [cytosol] + Glycine betaine [periplasm] → ADP [cytosol] + Glycine betaine [cytosol] + H+ [cytosol] + Phosphate [cytosol]
   Genes: SEED_fig_75687_3_peg_186 and SEED_fig_75687_3_peg_75 and SEED_fig_75687_3_peg_76

68. Sn-Glycerol 2-phosphate transport via ABC system (periplasm)
   ATP [cytosol] + H2O [cytosol] + Glycerol 2-phosphate [periplasm] → ADP [cytosol] + Glycerol 2-phosphate [cytosol] + H+ [cytosol] + Phosphate [cytosol]
   Genes: SEED_fig_75687_3_peg_2381 or SEED_fig_75687_3_peg_3230

69. Sn-Glycerol 3-phosphate transport via ABC system (periplasm), EC 3.6.3.20
   ATP [cytosol] + H2O [cytosol] + Glycerol 3-phosphate [periplasm] → ADP [cytosol] + Glycerol 3-phosphate [cytosol] + H+ [cytosol] + Phosphate [cytosol]
   Genes: SEED_fig_75687_3_peg_2381 or SEED_fig_75687_3_peg_3230

70. Glycerol transport via channel (periplasm)
   Glycerol [cytosol] ⇌ Glycerol [periplasm]
   Genes: none (spontaneous)

71. Guanine transport via diffusion (periplasm)
   Guanine [periplasm] ⇌ Guanine [cytosol]
   Genes: SEED_fig_75687_3_peg_558

72. H2O transport via diffusion (periplasm)
   H2O [periplasm] ⇌ H2O [cytosol]
   Genes: none (spontaneous)

73. Hydrogen transport diffusion (periplasm)
   H2 [periplasm] ⇌ H2 [cytosol]
   Genes: none (spontaneous)

74. Hexanoate transport via proton symport, reversible (periplasm)
   H+ [periplasm] + Hexanoate (n-C6:0) [periplasm] ⇌ H+ [cytosol] + Hexanoate (n-C6:0) [cytosol]
   Genes: SEED_fig_75687_3_peg_2166

75. L-histidine transport via ABC system (periplasm), EC 3.6.3.21
   ATP [cytosol] + H2O [cytosol] + L-Histidine [periplasm] → ADP [cytosol] + H+ [cytosol] + L-Histidine [cytosol] + Phosphate [cytosol]
   Genes: SEED_fig_75687_3_peg_2904 or SEED_fig_75687_3_peg_3328 or SEED_fig_75687_3_peg_3400 or (SEED_fig_75687_3_peg_3399 and SEED_fig_75687_3_peg_3400) or (SEED_fig_75687_3_peg_3294 and SEED_fig_75687_3_peg_3295 and SEED_fig_75687_3_peg_3296 and SEED_fig_75687_3_peg_3297)

76. L-histidine reversible transport via proton symport (periplasm)
   H+ [periplasm] + L-Histidine [periplasm] ⇌ H+ [cytosol] + L-Histidine [cytosol]

77. L-isoleucine transport via ABC system (periplasm)
   ATP [cytosol] + H2O [cytosol] + L-Isoleucine [periplasm] → ADP [cytosol] + H+ [cytosol] + L-Isoleucine [cytosol] + Phosphate [cytosol]
   Genes: SEED_fig_75687_3_peg_635 or (SEED_fig_75687_3_peg_1640 and SEED_fig_75687_3_peg_1641 and SEED_fig_75687_3_peg_1643) or (SEED_fig_75687_3_peg_1640 and SEED_fig_75687_3_peg_1641 and SEED_fig_75687_3_peg_1644) or (SEED_fig_75687_3_peg_1891 and SEED_fig_75687_3_peg_634 and SEED_fig_75687_3_peg_637) or (SEED_fig_75687_3_peg_1640 and SEED_fig_75687_3_peg_1641 and SEED_fig_75687_3_peg_1642 and SEED_fig_75687_3_peg_1643) or (SEED_fig_75687_3_peg_1640 and SEED_fig_75687_3_peg_1641 and SEED_fig_75687_3_peg_1643 and SEED_fig_75687_3_peg_1644) or (SEED_fig_75687_3_peg_3294 and SEED_fig_75687_3_peg_3295 and SEED_fig_75687_3_peg_3296 and SEED_fig_75687_3_peg_3297) or (SEED_fig_75687_3_peg_1640 and SEED_fig_75687_3_peg_1641 and SEED_fig_75687_3_peg_1642 and SEED_fig_75687_3_peg_1643 and SEED_fig_75687_3_peg_1644)

78. Isethionate transport via ABC system (periplasm)
   ATP [cytosol] + H2O [cytosol] + Isethionic acid [periplasm] → ADP [cytosol] + H+ [cytosol] + Isethionic acid [cytosol] + Phosphate [cytosol]
   Genes: SEED_fig_75687_3_peg_150 or SEED_fig_75687_3_peg_2927 or SEED_fig_75687_3_peg_584 or (SEED_fig_75687_3_peg_151 and SEED_fig_75687_3_peg_152) or (SEED_fig_75687_3_peg_583 and SEED_fig_75687_3_peg_584) or (SEED_fig_75687_3_peg_583 and SEED_fig_75687_3_peg_584 and SEED_fig_75687_3_peg_585)

79. KDO(2)-lipid IV A transport via ABC system (periplasm)
   ATP [cytosol] + H2O [cytosol] + KDO(2)-lipid IV(A) [cytosol] → ADP [cytosol] + H+ [cytosol] + Phosphate [cytosol] + KDO(2)-lipid IV(A) [periplasm]
   Genes: SEED_fig_75687_3_peg_1180 or SEED_fig_75687_3_peg_3168

80. Lactose transport via proton aniport (periplasm)
   Lactose [cytosol] + H+ [periplasm] → H+ [cytosol] + Lactose [periplasm]
   Genes: SEED_fig_75687_3_peg_2175

81. L-cysteate transport via ABC system (periplasm)
   ATP [cytosol] + H2O [cytosol] + L-Cysteate [periplasm] → ADP [cytosol] + H+ [cytosol] + Phosphate [cytosol] + L-Cysteate [cytosol]
   Genes: SEED_fig_75687_3_peg_150

82. L-leucine transport via ABC system (periplasm)
   ATP [cytosol] + H2O [cytosol] + L-Leucine [periplasm] → ADP [cytosol] + H+ [cytosol] + L-Leucine [cytosol] + Phosphate [cytosol]
   Genes: SEED_fig_75687_3_peg_2904 or SEED_fig_75687_3_peg_635 or (SEED_fig_75687_3_peg_1640 and SEED_fig_75687_3_peg_1641) or (SEED_fig_75687_3_peg_1640 and SEED_fig_75687_3_peg_1641 and SEED_fig_75687_3_peg_1643) or (SEED_fig_75687_3_peg_1640 and SEED_fig_75687_3_peg_1641 and SEED_fig_75687_3_peg_1644) or (SEED_fig_75687_3_peg_1891 and SEED_fig_75687_3_peg_634 and SEED_fig_75687_3_peg_637) or (SEED_fig_75687_3_peg_1640 and SEED_fig_75687_3_peg_1641 and SEED_fig_75687_3_peg_1642 and SEED_fig_75687_3_peg_1643) or (SEED_fig_75687_3_peg_1640 and SEED_fig_75687_3_peg_1641 and SEED_fig_75687_3_peg_1643 and SEED_fig_75687_3_peg_1644) or (SEED_fig_75687_3_peg_3294 and SEED_fig_75687_3_peg_3295 and SEED_fig_75687_3_peg_3296 and SEED_fig_75687_3_peg_3297) or (SEED_fig_75687_3_peg_1640 and SEED_fig_75687_3_peg_1641 and SEED_fig_75687_3_peg_1642 and SEED_fig_75687_3_peg_1643 and SEED_fig_75687_3_peg_1644)

83. Maltose transport via ABC system (periplasm), EC 3.6.3.19
   ATP [cytosol] + H2O [cytosol] + Maltose [periplasm] → ADP [cytosol] + H+ [cytosol] + Maltose [cytosol] + Phosphate [cytosol]
   Genes: SEED_fig_75687_3_peg_2381

84. Maltohexaose transport via ABC system (periplasm)
   ATP [cytosol] + H2O [cytosol] + Maltohexaose [periplasm] → ADP [cytosol] + H+ [cytosol] + Maltohexaose [cytosol] + Phosphate [cytosol]
   Genes: SEED_fig_75687_3_peg_2381

85. Maltose transport via PEP:Pyr PTS (periplasm)
   Phosphoenolpyruvate [cytosol] + Maltose [periplasm] → Maltose 6'-phosphate [cytosol] + Pyruvate [cytosol]
   Genes: SEED_fig_75687_3_peg_414

86. Methanol reversible transport via diffusion (periplasm)
   Methanol [periplasm] ⇌ Methanol [cytosol]
   Genes: none (spontaneous)

87. L-methionine transport via ABC system (periplasm)
   ATP [cytosol] + H2O [cytosol] + L-Methionine [periplasm] → ADP [cytosol] + H+ [cytosol] + L-Methionine [cytosol] + Phosphate [cytosol]
   Genes: SEED_fig_75687_3_peg_2112 or SEED_fig_75687_3_peg_286 or (SEED_fig_75687_3_peg_3294 and SEED_fig_75687_3_peg_3295 and SEED_fig_75687_3_peg_3296 and SEED_fig_75687_3_peg_3297)

88. Manganese (Mn+2) transport in via proton symport (periplasm)
   H+ [periplasm] + Mn2+ [periplasm] → H+ [cytosol] + Mn2+ [cytosol]
   Genes: SEED_fig_75687_3_peg_3328

89. Methanesulfonate transport via ABC system (periplasm)
   ATP [cytosol] + H2O [cytosol] + Methanesulfonate [periplasm] → ADP [cytosol] + H+ [cytosol] + Methanesulfonate [cytosol] + Phosphate [cytosol]
   Genes: SEED_fig_75687_3_peg_150 or SEED_fig_75687_3_peg_2927 or (SEED_fig_75687_3_peg_151 and SEED_fig_75687_3_peg_152) or (SEED_fig_75687_3_peg_583 and SEED_fig_75687_3_peg_584 and SEED_fig_75687_3_peg_585)

90. Nitrogen exchange, diffusion (periplasm)
   Nitrogen [periplasm] ⇌ Nitrogen [cytosol]

91. Nitrate transport via ABC system (periplasm), EC 3.6.3.26
   ATP [cytosol] + H2O [cytosol] + Nitrate [periplasm] → ADP [cytosol] + H+ [cytosol] + Nitrate [cytosol] + Phosphate [cytosol]
   Genes: SEED_fig_75687_3_peg_1546

92. Ornithine transport via ABC system (periplasm), EC 3.6.3.21
   ATP [cytosol] + H2O [cytosol] + Ornithine [periplasm] → ADP [cytosol] + H+ [cytosol] + Ornithine [cytosol] + Phosphate [cytosol]
   Genes: SEED_fig_75687_3_peg_3328 or SEED_fig_75687_3_peg_3400 or (SEED_fig_75687_3_peg_271 and SEED_fig_75687_3_peg_273)

93. Oxalate:Formate antiporter (periplasm)
   Formate [cytosol] + Oxalate [periplasm] ⇌ Oxalate [cytosol] + Formate [periplasm]

94. Phosphatidate transport via ABC system (n-C12:0, periplasm)
   ATP [cytosol] + H2O [cytosol] + 1,2-didodecanoyl-sn-glycerol 3-phosphate [cytosol] → ADP [cytosol] + H+ [cytosol] + Phosphate [cytosol] + 1,2-didodecanoyl-sn-glycerol 3-phosphate [periplasm]
   Genes: SEED_fig_75687_3_peg_1180 or SEED_fig_75687_3_peg_3168

95. Phosphatidate transport via ABC system (n-C14:0, periplasm)
   ATP [cytosol] + H2O [cytosol] + 1,2-ditetradecanoyl-sn-glycerol 3-phosphate [cytosol] → ADP [cytosol] + H+ [cytosol] + Phosphate [cytosol] + 1,2-ditetradecanoyl-sn-glycerol 3-phosphate [periplasm]
   Genes: SEED_fig_75687_3_peg_1180 or SEED_fig_75687_3_peg_3168

96. Phosphatidate transport via ABC system (n-C14:1, periplasm)
   ATP [cytosol] + H2O [cytosol] + 1,2-ditetradec-7-enoyl-sn-glycerol 3-phosphate [cytosol] → ADP [cytosol] + H+ [cytosol] + Phosphate [cytosol] + 1,2-ditetradec-7-enoyl-sn-glycerol 3-phosphate [periplasm]
   Genes: SEED_fig_75687_3_peg_1180 or SEED_fig_75687_3_peg_3168

97. Phosphatidate transport via ABC system (n-C16:0, periplasm)
   ATP [cytosol] + H2O [cytosol] + 1,2-dihexadecanoyl-sn-glycerol 3-phosphate [cytosol] → ADP [cytosol] + H+ [cytosol] + Phosphate [cytosol] + 1,2-dihexadecanoyl-sn-glycerol 3-phosphate [periplasm]
   Genes: SEED_fig_75687_3_peg_1180 or SEED_fig_75687_3_peg_3168

Subsystem: Transport, Inner Membrane